A KEGG organism pathway
Organism: Corynebacterium pseudotuberculosis 258 (Prokaryotes > Bacteria > Actinomycetota > Corynebacterium)
Projected from a reference pathway through KEGG orthologs, so not all of it need apply to this organism.

Reactions:
* UDP-glucose => UDP-glucuronate. UDP-glucose + H2O + 2 NAD+ <=> UDP-glucuronate + 2 NADH + 2 H+ (R00286, EC 1.1.1.22). Catalysed by UDPglucose 6-dehydrogenase: CP258_09980.
* Ascorbate => L-Ascorbate 6-phosphate. Protein N(pi)-phospho-L-histidine + Ascorbate <=> Protein histidine + L-Ascorbate 6-phosphate (R07671, EC 2.7.1.194). Catalysed by ascorbate PTS system EIIA or EIIAB component: CP258_00470; ascorbate PTS system EIIC component: CP258_00475.

The pathway described above: Ascorbate and aldarate metabolism - Corynebacterium pseudotuberculosis 258
KEGG pathway coe00053
Class: Metabolism > Carbohydrate metabolism
